AGORA2 Escherichia coli O157 H7 str TW14588: Folate metabolism
Organism: Escherichia coli O157 H7 str TW14588
24 reactions and 20 genes.

1. 4-amino-4-deoxychorismate synthase, EC 2.6.1.85
   chorismate + L-glutamine -> 4-amino-4-deoxychorismate + L-glutamate  (cytosol)
   Genes: 502346.5.2445_21.peg or 502346.5.4868_22.peg
   MetaNetX MNXR30623

2. 4-aminobenzoate synthase, EC 4.1.3.38
   4-amino-4-deoxychorismate -> 4-Aminobenzoate + H+ + Pyruvate  (cytosol)
   Genes: 502346.5.2811.peg or 502346.5.2812.peg
   MetaNetX MNXR467

3. dihydropteroate synthase, EC 2.5.1.15
   2-Amino-4-hydroxy-6-hydroxymethyl-7,8-dihydropteridine + 4-Aminobenzoate -> Dihydropteroate + H2O  (cytosol)
   Genes: ESCCO14588_RS14095
   MetaNetX MNXR1587

4. dihydrofolate synthase, EC 6.3.2.12
   ATP + Dihydropteroate + L-glutamate -> ADP + 7,8-Dihydrofolate + H+ + phosphate  (cytosol)
   Genes: 502346.5.4174_11_19.peg
   MetaNetX MNXR32670

5. dihydrofolate reductase, EC 1.5.1.3
   7,8-Dihydrofolate + NADP+ <-> Folate + NADPH  (cytosol)
   Genes: ESCCO14588_RS05445 or ESCCO14588_RS20695
   MetaNetX MNXR2269

6. Dihydrofolate Reductase, EC 1.5.1.3
   7,8-Dihydrofolate + H+ + NADPH <-> NADP+ + 5,6,7,8-Tetrahydrofolate  (cytosol)
   Genes: 502346.5.1213_12.peg
   Rhea 15012; KEGG R00939; MetaNetX MNXR97401

7. TetrahydrofolateL-glutamate gamma-ligase (ADP-forming), EC 6.3.2.17
   ATP + L-glutamate + 5,6,7,8-Tetrahydrofolate -> ADP + H+ + phosphate + Tetrahydrofolyl-[Glu](2)  (cytosol)
   Genes: 502346.5.4174_11_19.peg
   MetaNetX MNXR82872

8. dihydropteroate synthase, EC 2.5.1.15
   2-Amino-4-hydroxy-6-hydroxymethyl-7,8-dihydropteridine diphosphate + 4-Aminobenzoate -> Dihydropteroate + Diphosphate  (cytosol)
   Genes: 502346.5.3194.peg
   MetaNetX MNXR69004

9. Folylpolyglutamate Synthetase (10Fthf), EC 6.3.2.17
   10-Formyltetrahydrofolate + ATP + 4 L-glutamate -> 10-formyltetrahydrofolate-[Glu](5) + ADP + 3 H2O + H+ + phosphate  (cytosol)
   Genes: ESCCO14588_RS09560 and ESCCO14588_RS09560
   MetaNetX MNXR81305

10. alkaline phosphatase (Dihydroneopterin), EC 3.1.3.1
   7,8-dihydroneopterin 3-triphosphate(4-) + 3 H2O -> Dihydroneopterin + 2 H+ + 3 phosphate  (cytosol)
   Genes: ESCCO14588_RS22745
   MetaNetX MNXR603

11. dihydroneopterin aldolase, EC 4.1.2.25
   Dihydroneopterin -> 2-Amino-4-hydroxy-6-hydroxymethyl-7,8-dihydropteridine + glycolaldehyde  (cytosol)
   Genes: 502346.5.3318_7.peg
   MetaNetX MNXR1567

12. 2-amino-4-hydroxy-6-hydroxymethyldihydropteridine diphosphokinase, EC 2.7.6.3
   2-Amino-4-hydroxy-6-hydroxymethyl-7,8-dihydropteridine + ATP -> 2-Amino-4-hydroxy-6-hydroxymethyl-7,8-dihydropteridine diphosphate + AMP + H+  (cytosol)
   Genes: 502346.5.1118.peg
   MetaNetX MNXR55638

13. Meso-diaminopimelate D-dehydrogenase, EC 1.4.1.16
   meso-2,6-Diaminoheptanedioate + H2O + NADP+ <-> H+ + L-2-Amino-6-oxopimelate + NADPH + Ammonium  (cytosol)
   Genes: 502346.5.3564.peg
   MetaNetX MNXR93769

14. Dihydroneopterin triphosphate pyrophosphatase, EC 3.6.1.-
   7,8-dihydroneopterin 3-triphosphate(4-) + H2O -> Dihydroneopterin monophosphate + H+ + Diphosphate  (cytosol)
   MetaNetX MNXR1717

15. Dihydroneopterin monophosphate dephosphorylase, EC 3.6.1.-
   Dihydroneopterin monophosphate + H2O -> Dihydroneopterin + phosphate  (cytosol)
   MetaNetX MNXR1716

16. 5-Formethyltetrahydrofolate Cyclo-Ligase, EC 6.3.3.2
   5-formyltetrahydrofolate(2-) + ATP -> ADP + 5,10-Methenyltetrahydrofolate + phosphate  (cytosol)
   Genes: ESCCO14588_RS12770
   Rhea 10491; KEGG R02301; MetaNetX MNXR99668

17. Methenyltetrahydrofolate Cyclohydrolase, EC 3.5.4.9
   H2O + 5,10-Methenyltetrahydrofolate <-> 10-Formyltetrahydrofolate + H+  (cytosol)
   Genes: ESCCO14588_RS23500 and ESCCO14588_RS23500
   Rhea 23703; KEGG R01655; MetaNetX MNXR101748

18. formyltetrahydrofolate deformylase, EC 3.5.1.10
   10-Formyltetrahydrofolate + H2O -> Formate + H+ + 5,6,7,8-Tetrahydrofolate  (cytosol)
   Genes: ESCCO14588_RS02880
   MetaNetX MNXR2317

19. Methylenetetrahydrofolate Dehydrogenase (NADP), EC 1.5.1.5
   5,10-Methylenetetrahydrofolate + NADP+ <-> 5,10-Methenyltetrahydrofolate + NADPH  (cytosol)
   Genes: ESCCO14588_RS23500 and ESCCO14588_RS23500
   Rhea 22815; KEGG R01220; MetaNetX MNXR101749

20. methylenetetrahydrofolate reductase NADPH2, EC 1.5.1.20
   5-Methyltetrahydrofolate + NADP+ <-> 2 H+ + 5,10-Methylenetetrahydrofolate + NADPH  (cytosol)
   Genes: ESCCO14588_RS18225
   MetaNetX MNXR3645

21. GTP 7, 8-8, 9-Dihydrolase, EC 3.5.4.16
   GTP + H2O -> Formamidopyrimidine nucleoside triphosphate  (cytosol)
   Genes: ESCCO14588_RS08790
   MetaNetX MNXR2834

22. Formamidopyrimidine Nucleoside Triphosphate 7, 8-8, 9-Dihydrolase, EC 3.5.4.16
   Formamidopyrimidine nucleoside triphosphate + H2O -> 2,5-Diaminopyrimidine nucleoside triphosphate + Formate + H+  (cytosol)
   Genes: ESCCO14588_RS08790
   MetaNetX MNXR85297

23. GTP 7, 8-8, 9-Dihydrolase, EC 3.5.4.16
   2,5-Diaminopyrimidine nucleoside triphosphate -> 2,5-Diamino-6-(5-triphosphoryl-3,4-trihydroxy-2-oxopentyl)- amino-4-oxopyrimidine  (cytosol)
   Genes: ESCCO14588_RS08790
   MetaNetX MNXR74388

24. 2-Amino-4-Hydroxy-6- (Erythro-1, 2, 3-Trihydroxypropyl) Dihydropteridine Triphosphate 7, 8-8, 9-Dihydrolase, EC 3.5.4.16
   7,8-dihydroneopterin 3-triphosphate(4-) + H2O -> 2,5-Diamino-6-(5-triphosphoryl-3,4-trihydroxy-2-oxopentyl)- amino-4-oxopyrimidine  (cytosol)
   Genes: ESCCO14588_RS08790
   MetaNetX MNXR74304